# Propanoate metabolism - Streptomyces sp. JL1001
KEGG pathway stpj00640
Organism: Streptomyces sp. JL1001 (Prokaryotes > Bacteria > Actinomycetota > Streptomyces)
Genes are placed on KEGG's reference pathway by orthology. The organism may not use every step.
Only part of this genome's gene assignments is listed here.
Class: Metabolism > Carbohydrate metabolism

Reactions:
  (2S,3R)-3-Hydroxybutane-1,2,3-tricarboxylate <=> Succinate. (2S,3R)-3-Hydroxybutane-1,2,3-tricarboxylate <=> Pyruvate + Succinate (R00409, EC 4.1.3.30). Catalysed by isocitrate/methylisocitrate lyase: aceA (R1Y80_01470).
  Propanoyl phosphate <=> Propanoyl-CoA. Propanoyl-CoA + Orthophosphate <=> Propanoyl phosphate + CoA (R00921, EC 2.3.1.8). Catalysed by phosphate acetyltransferase: pta (R1Y80_26380).
  Thiamin diphosphate + 2-Oxobutanoate => 2-(alpha-Hydroxypropyl)thiamine diphosphate. 2-Oxobutanoate + Thiamin diphosphate <=> 2-(alpha-Hydroxypropyl)thiamine diphosphate + CO2 (R10996, EC 1.2.4.4). Catalysed by 2-oxoisovalerate dehydrogenase E1 component subunit alpha: pdhA (R1Y80_17895), pdhA (R1Y80_17980).
  2-(alpha-Hydroxypropyl)thiamine diphosphate + Enzyme N6-(lipoyl)lysine <=> Enzyme N6-(S-propyldihydrolipoyl)lysine + Thiamin diphosphate (R10997, EC 1.2.4.4). Catalysed by 2-oxoisovalerate dehydrogenase E1 component subunit alpha: pdhA.
  Enzyme N6-(dihydrolipoyl)lysine => Enzyme N6-(lipoyl)lysine. Enzyme N6-(dihydrolipoyl)lysine + NAD+ <=> Enzyme N6-(lipoyl)lysine + NADH + H+ (R07618, EC 1.8.1.4). Catalysed by dihydrolipoyl dehydrogenase: lpdA (R1Y80_08535).
  beta-Alanine <=> 3-Oxopropanoate. beta-Alanine + 2-Oxoglutarate <=> 3-Oxopropanoate + L-Glutamate (R00908, EC 2.6.1.19). Catalysed by 4-aminobutyrate aminotransferase / (S)-3-amino-2-methylpropionate transaminase / 5-aminovalerate transaminase: gabT (R1Y80_27880).
  Succinate <=> Succinyl-CoA. ATP + Succinate + CoA <=> ADP + Orthophosphate + Succinyl-CoA (R00405, EC 6.2.1.5). Catalysed by succinyl-CoA synthetase alpha subunit: sucD (R1Y80_23255); succinyl-CoA synthetase beta subunit: sucC (R1Y80_23250).
